A KEGG organism pathway
Organism: Sphingobacterium sp. CZ-2 (Prokaryotes > Bacteria > Bacteroidota > Sphingobacterium)
Derived from the reference map by orthology, which does not show that the pathway is active here.

[Reaction sequence 1]
1. L-Methionine => S-Adenosyl-L-methionine. Orthophosphate + Diphosphate + S-Adenosyl-L-methionine <=> ATP + L-Methionine + H2O (R00177, EC 2.5.1.6). Catalysed by S-adenosylmethionine synthetase: E3D81_16350.
2. S-Adenosyl-L-methionine => S-Adenosyl-L-homocysteine. S-Adenosyl-L-methionine + DNA cytosine <=> S-Adenosyl-L-homocysteine + 5-Methylcytosine in DNA (R04858, EC 2.1.1.37). Catalysed by DNA (cytosine-5)-methyltransferase 1: E3D81_05185.
3. S-Adenosyl-L-homocysteine => L-Homocysteine. S-Adenosyl-L-homocysteine + H2O <=> Adenosine + L-Homocysteine (R00192, EC 3.13.2.1). Catalysed by adenosylhomocysteinase: E3D81_08765.
4. L-Serine + L-Homocysteine => L-Cystathionine. L-Serine + L-Homocysteine <=> L-Cystathionine + H2O (R01290, EC 4.2.1.22). Catalysed by cystathionine beta-synthase: E3D81_04295, E3D81_11165.

[Reaction sequence 2]
1. L-Serine <=> O-Acetyl-L-serine. L-Serine + Acetyl-CoA <=> O-Acetyl-L-serine + CoA (R00586, EC 2.3.1.30). Catalysed by serine O-acetyltransferase: E3D81_03200, E3D81_07935.
2. O-Acetyl-L-serine + Hydrogen sulfide => L-Cysteine. O-Acetyl-L-serine + Hydrogen sulfide <=> L-Cysteine + Acetate (R00897, EC 2.5.1.47). Catalysed by cysteine synthase: E3D81_11760.

[Reaction sequence 3 (genes listed for only part of it)]
1. L-Aspartate => 4-Phospho-L-aspartate. ATP + L-Aspartate <=> ADP + 4-Phospho-L-aspartate (R00480, EC 2.7.2.4). Catalysed by aspartate kinase: E3D81_03460, E3D81_13285; bifunctional aspartokinase / homoserine dehydrogenase 1: thrA (E3D81_09910).
2. 4-Phospho-L-aspartate => L-Aspartate 4-semialdehyde. L-Aspartate 4-semialdehyde + Orthophosphate + NADP+ <=> 4-Phospho-L-aspartate + NADPH + H+ (R02291, EC 1.2.1.11). Catalysed by aspartate-semialdehyde dehydrogenase: E3D81_01185.
3. L-Aspartate 4-semialdehyde <=> L-Homoserine. L-Homoserine + NAD+ <=> L-Aspartate 4-semialdehyde + NADH + H+ (R01773, EC 1.1.1.3). Catalysed by homoserine dehydrogenase: E3D81_06295; bifunctional aspartokinase / homoserine dehydrogenase 1: thrA. Alternatively: L-Homoserine + NADP+ <=> L-Aspartate 4-semialdehyde + NADPH + H+ (R01775, EC 1.1.1.3). Catalysed by homoserine dehydrogenase: E3D81_06295; bifunctional aspartokinase / homoserine dehydrogenase 1: thrA.
4. L-Homoserine <=> O-Succinyl-L-homoserine. Succinyl-CoA + L-Homoserine <=> CoA + O-Succinyl-L-homoserine (R01777, EC 2.3.1.46). Catalysed by homoserine O-acetyltransferase/O-succinyltransferase: metX (E3D81_06290).
5. O-Succinyl-L-homoserine => L-Cystathionine. Reaction R03260. No gene is listed for this step.
6. From the product of step 3: L-Homoserine => O-Phospho-L-homoserine. ATP + L-Homoserine <=> ADP + O-Phospho-L-homoserine (R01771, EC 2.7.1.39). Catalysed by homoserine kinase: E3D81_09915.
7. O-Phospho-L-homoserine => L-Cystathionine. Reaction R13363. No gene is listed for this step.
8. L-Cystathionine => L-Homocysteine. L-Cystathionine + H2O <=> L-Homocysteine + Ammonia + Pyruvate (R01286, EC 4.4.1.13). Catalysed by cysteine-S-conjugate beta-lyase: E3D81_15410.
9. L-Homocysteine => L-Methionine. 5-Methyltetrahydropteroyltri-L-glutamate + L-Homocysteine <=> Tetrahydropteroyltri-L-glutamate + L-Methionine (R04405, EC 2.1.1.14). Catalysed by 5-methyltetrahydropteroyltriglutamate--homocysteine methyltransferase: metE (E3D81_08840).

[Further reactions]
S-Adenosyl-L-methionine => S-Adenosylmethioninamine. S-Adenosyl-L-methionine + H+ <=> S-Adenosylmethioninamine + CO2 (R00178, EC 4.1.1.50). Catalysed by S-adenosylmethionine decarboxylase: E3D81_13930.
S-Adenosylmethioninamine => 5'-Methylthioadenosine. S-Adenosylmethioninamine + Putrescine <=> 5'-Methylthioadenosine + Spermidine (R01920, EC 2.5.1.16). Catalysed by spermidine synthase: E3D81_13915.
L-Cystathionine <=> L-Cysteine. L-Cystathionine + H2O <=> L-Cysteine + Ammonia + 2-Oxobutanoate (R01001, EC 4.4.1.1). Catalysed by cystathionine gamma-lyase: E3D81_11270.
Methanethiol => L-Methionine. O-Acetyl-L-homoserine + Methanethiol <=> L-Methionine + Acetate (R00651, EC 2.5.1.49). Catalysed by O-acetylhomoserine (thiol)-lyase: E3D81_06285.
L-Homoserine => O-Acetyl-L-homoserine. Acetyl-CoA + L-Homoserine <=> CoA + O-Acetyl-L-homoserine (R01776, EC 2.3.1.31). Catalysed by homoserine O-acetyltransferase/O-succinyltransferase: metX.
O-Acetyl-L-homoserine => L-Homocysteine. O-Acetyl-L-homoserine + Hydrogen sulfide <=> L-Homocysteine + Acetate (R01287, EC 2.5.1.49). Catalysed by O-acetylhomoserine (thiol)-lyase: E3D81_06285.
O-Acetyl-L-homoserine => L-Homocysteine. O-Acetyl-L-homoserine + Thiosulfate + Thioredoxin + H+ <=> L-Homocysteine + Sulfite + Thioredoxin disulfide + Acetate (R02026). Catalysed by O-acetylhomoserine (thiol)-lyase: E3D81_06285.
2-Oxobutanoate <=> (S)-2-Aminobutanoate. (S)-2-Aminobutanoate + 2-Oxoglutarate <=> 2-Oxobutanoate + L-Glutamate (R10991, EC 2.6.1.42). Catalysed by branched-chain amino acid aminotransferase: E3D81_02165, E3D81_03120, E3D81_08600.
O-Succinyl-L-homoserine => L-Homocysteine. O-Succinyl-L-homoserine + Hydrogen sulfide <=> L-Homocysteine + Succinate (R01288, EC 2.5.1.-). Catalysed by O-succinylhomoserine sulfhydrylase: E3D81_02335.
L-Cysteine <=> Pyruvate. L-Cysteine + H2O <=> Hydrogen sulfide + Pyruvate + Ammonia (R00782, EC 4.4.1.1). Catalysed by cystathionine gamma-lyase: E3D81_11270.
3-Sulfino-L-alanine => 3-Sulfinylpyruvate. 3-Sulfino-L-alanine + 2-Oxoglutarate <=> 3-Sulfinylpyruvate + L-Glutamate (R02619, EC 2.6.1.1). Catalysed by aspartate aminotransferase: E3D81_03565, E3D81_04245.
Mercaptopyruvate => Pyruvate. Mercaptopyruvate + Thioredoxin <=> Hydrogen sulfide + Pyruvate + Thioredoxin disulfide (R03105, EC 2.8.1.2). Catalysed by thiosulfate/3-mercaptopyruvate sulfurtransferase: E3D81_07610.
L-Cysteine <=> Mercaptopyruvate. L-Cysteine + 2-Oxoglutarate <=> Mercaptopyruvate + Glutamate (R00896, EC 2.6.1.1). Catalysed by aspartate aminotransferase: E3D81_03565, E3D81_04245.
L-Cysteate <=> 3-Sulfopyruvate. L-Cysteate + 2-Oxoglutarate <=> 3-Sulfopyruvate + L-Glutamate (R02433, EC 2.6.1.1). Catalysed by aspartate aminotransferase: E3D81_03565, E3D81_04245.
L-Cystine => Thiocysteine. L-Cystine + H2O <=> Pyruvate + Ammonia + Thiocysteine (R02408, EC 4.4.1.1). Catalysed by cystathionine gamma-lyase: E3D81_11270.
L-Serine => Dehydroalanine. L-Serine <=> Dehydroalanine + H2O (R00590, EC 4.3.1.17). Catalysed by L-serine dehydratase: E3D81_01240.
O-Phospho-L-serine <=> 3-Phosphonooxypyruvate. O-Phospho-L-serine + 2-Oxoglutarate <=> 3-Phosphonooxypyruvate + L-Glutamate (R04173, EC 2.6.1.52). Catalysed by phosphoserine aminotransferase: serC (E3D81_03450).
3-Phosphonooxypyruvate <=> 3-Phospho-D-glycerate. 3-Phospho-D-glycerate + NAD+ <=> 3-Phosphonooxypyruvate + NADH + H+ (R01513, EC 1.1.1.95). Catalysed by D-3-phosphoglycerate dehydrogenase / 2-oxoglutarate reductase: E3D81_03455, E3D81_08560, E3D81_10975, E3D81_14990.
O-Phospho-L-serine => L-Cysteine. O-Phospho-L-serine + Hydrogen sulfide <=> L-Cysteine + Orthophosphate (R07274, EC 2.5.1.47). Catalysed by cysteine synthase: E3D81_11760.
O-Acetyl-L-serine => S-Sulfo-L-cysteine. O-Acetyl-L-serine + Thiosulfate <=> S-Sulfo-L-cysteine + Acetate (R03132, EC 2.5.1.144). Catalysed by S-sulfo-L-cysteine synthase (O-acetyl-L-serine-dependent): cysM (E3D81_07930).
L-Methionine S-oxide => L-Methionine. L-Methionine + Thioredoxin disulfide + H2O <=> L-Methionine S-oxide + Thioredoxin (R02025, EC 1.8.4.14). Catalysed by L-methionine (R)-S-oxide reductase: E3D81_01780.
(2R)-3-Sulfolactate <=> 3-Sulfopyruvate. (2R)-3-Sulfolactate + NAD+ <=> 3-Sulfopyruvate + NADH + H+ (R07136, EC 1.1.1.37). Catalysed by malate dehydrogenase: E3D81_11855.

[Compounds on the reference map, across all species]
S-Adenosyl-L-methionine; S-Adenosyl-L-homocysteine; Pyruvate; L-Alanine; L-Aspartate; Glutathione; Sulfate; L-Serine; L-Methionine; Sulfite; L-Cysteine; 2-Oxobutanoate; L-Homocysteine; 5'-Methylthioadenosine; 3-Phospho-D-glycerate; L-Homoserine; Hydrogen sulfide; Methanethiol; L-Aspartate 4-semialdehyde; L-Cystine; L-Cysteate; 3-Sulfino-L-alanine; D-Cysteine; Mercaptopyruvate; O-Acetyl-L-serine; O-Phospho-L-serine; O-Acetyl-L-homoserine; O-Phospho-L-homoserine; O-Succinyl-L-homoserine; S-Adenosylmethioninamine; 4-Methylthio-2-oxobutanoic acid; 1-Aminocyclopropane-1-carboxylate; L-Homocystine; Thiocysteine; Dehydroalanine; L-Cystathionine; (S)-2-Aminobutanoate; L-Methionine S-oxide; 4-Phospho-L-aspartate; 5-Methylthio-D-ribose; N-Formylmethionine; 3-Phosphonooxypyruvate; S-Inosyl-L-homocysteine; S-Ribosyl-L-homocysteine; S-Methyl-5-thio-D-ribose 1-phosphate; S-Methyl-5-thio-D-ribulose 1-phosphate; Nicotianamine; Aminoacyl-L-methionine; S-Glutathionyl-L-cysteine; 3-Sulfinylpyruvate; 3-Sulfopyruvate; 3-Mercaptolactate; S-Sulfo-L-cysteine; Ethylene; 3-(Methylthio)propanoate; Sulfur dioxide; 1-Deoxy-D-xylulose 5-phosphate; HSO3-; (S)-3-Sulfolactate; (2R)-3-Sulfolactate; 1,2-Dihydroxy-5-(methylthio)pent-1-en-3-one; 2,3-Diketo-5-methylthiopentyl-1-phosphate; 2-Hydroxy-3-keto-5-methylthiopentenyl-1-phosphate; N-Acyl-L-homoserine lactone; 5'-S-Methyl-5'-thioinosine; gamma-L-Glutamyl-L-2-aminobutyrate; Ophthalmate; S-Methyl-1-thio-D-xylulose 5-phosphate

The pathway described above: Cysteine and methionine metabolism - Sphingobacterium sp. CZ-2
KEGG pathway sphz00270
Class: Metabolism > Amino acid metabolism

Cysteine and methionine are sulfur-containing amino acids. Cysteine is synthesized from serine through different pathways in different organism groups. In bacteria and plants, cysteine is converted from serine (via acetylserine) by transfer of hydrogen sulfide. In animals, methionine-derived homocysteine is used as sulfur source and its condensation product with serine (cystathionine) is converted to cysteine. Cysteine is metabolized to pyruvate in multiple routes. Methionine is an essential amino acid, which animals cannot synthesize. In bacteria and plants, methionine is synthesized from aspartate. S-Adenosylmethionine (SAM), synthesized from methionine and ATP, is a methyl group donor in many important transfer reactions including DNA methylation for regulation of gene expression. SAM may also be used to regenerate methionine in the methionine salvage pathway.

[Modules complete in this genome]
Cysteine biosynthesis, serine => cysteine (M00021)
Methionine degradation (M00035)
Cysteine biosynthesis, homocysteine + serine => cysteine (M00338)

[Related pathways]
Glycolysis / Gluconeogenesis; Alanine, aspartate and glutamate metabolism; Glycine, serine and threonine metabolism; Valine, leucine and isoleucine biosynthesis; Taurine and hypotaurine metabolism; Glutathione metabolism; Pyruvate metabolism; Propanoate metabolism; Pantothenate and CoA biosynthesis; Terpenoid backbone biosynthesis; Sulfur metabolism
